A KEGG organism pathway
Organism: Mesorhizobium sp. ANAO-SY3R2 (Prokaryotes > Bacteria > Alphaproteobacteria > Mesorhizobium)
Derived from the reference map by orthology, which does not show that the pathway is active here.

Reactions:
* 1D-myo-Inositol 3-phosphate => myo-Inositol. 1D-myo-Inositol 3-phosphate + H2O <=> myo-Inositol + Orthophosphate (R01187, EC 3.1.3.25). Catalysed by myo-inositol-1(or 4)-monophosphatase: ABSY17_05115, ABSY17_05965, ABSY17_05970, ABSY17_17140.
* Inositol 1-phosphate => myo-Inositol. Inositol 1-phosphate + H2O <=> myo-Inositol + Orthophosphate (R01185, EC 3.1.3.25). Catalysed by myo-inositol-1(or 4)-monophosphatase: ABSY17_05115, ABSY17_05965, ABSY17_05970, ABSY17_17140.
* myo-Inositol <=> 2,4,6/3,5-Pentahydroxycyclohexanone. myo-Inositol + NAD+ <=> 2,4,6/3,5-Pentahydroxycyclohexanone + NADH + H+ (R01183, EC 1.1.1.18). Catalysed by myo-inositol 2-dehydrogenase / D-chiro-inositol 1-dehydrogenase: iolG (ABSY17_08345).
* 2,4,6/3,5-Pentahydroxycyclohexanone <=> 3D-3,5/4-Trihydroxycyclohexane-1,2-dione. 2,4,6/3,5-Pentahydroxycyclohexanone <=> 3D-3,5/4-Trihydroxycyclohexane-1,2-dione + H2O (R02782, EC 4.2.1.44). Catalysed by inosose dehydratase: iolE (ABSY17_08360).
* 3D-3,5/4-Trihydroxycyclohexane-1,2-dione => 5-Deoxy-D-glucuronate. 3D-3,5/4-Trihydroxycyclohexane-1,2-dione + H2O <=> 5-Deoxy-D-glucuronate (R08603, EC 3.7.1.22). Catalysed by 3D-(3,5/4)-trihydroxycyclohexane-1,2-dione acylhydrolase (decyclizing): iolD (ABSY17_08355).
* 5-Deoxy-D-glucuronate <=> 2-Deoxy-5-keto-D-gluconic acid (R08503, EC 5.3.1.30). Catalysed by 5-deoxy-glucuronate isomerase: iolB (ABSY17_08370).
* 2-Deoxy-5-keto-D-gluconic acid => 2-Deoxy-5-keto-D-gluconic acid 6-phosphate. 2-Deoxy-5-keto-D-gluconic acid + ATP <=> 2-Deoxy-5-keto-D-gluconic acid 6-phosphate + ADP (R05661, EC 2.7.1.92). Catalysed by 5-dehydro-2-deoxygluconokinase: iolC (ABSY17_08350).
* 3-Oxopropanoate => Acetyl-CoA. 3-Oxopropanoate + CoA + NAD+ <=> Acetyl-CoA + CO2 + NADH + H+ (R00705, EC 1.2.1.18, 1.2.1.27). Catalysed by malonate-semialdehyde dehydrogenase (acetylating) / methylmalonate-semialdehyde dehydrogenase: ABSY17_04715.
* 3-Oxopropanoate => Acetyl-CoA. 3-Oxopropanoate + CoA + NADP+ <=> Acetyl-CoA + CO2 + NADPH + H+ (R00706, EC 1.2.1.18). Catalysed by malonate-semialdehyde dehydrogenase (acetylating) / methylmalonate-semialdehyde dehydrogenase: ABSY17_04715.
* Glycerone phosphate => D-Glyceraldehyde 3-phosphate. D-Glyceraldehyde 3-phosphate <=> Glycerone phosphate (R01015, EC 5.3.1.1). Catalysed by triosephosphate isomerase (TIM): tpiA (ABSY17_12625).
* myo-Inositol 4-phosphate => myo-Inositol. myo-Inositol 4-phosphate + H2O <=> myo-Inositol + Orthophosphate (R01186, EC 3.1.3.25). Catalysed by myo-inositol-1(or 4)-monophosphatase: ABSY17_05115, ABSY17_05965, ABSY17_05970, ABSY17_17140.
* 1D-chiro-Inositol <=> 1-Keto-D-chiro-inositol. 1D-chiro-Inositol + NAD+ <=> 1-Keto-D-chiro-inositol + NADH + H+ (R09951, EC 1.1.1.369). Catalysed by myo-inositol 2-dehydrogenase / D-chiro-inositol 1-dehydrogenase: iolG.
* 1-Keto-D-chiro-inositol <=> 2,4,6/3,5-Pentahydroxycyclohexanone (R09952, EC 5.3.99.11). Catalysed by 2-keto-myo-inositol isomerase: ABSY17_08325.

The pathway described above: Inositol phosphate metabolism - Mesorhizobium sp. ANAO-SY3R2
KEGG pathway mess00562
Class: Metabolism > Carbohydrate metabolism
